Glutamate metabolism in Klebsiella pneumoniae subsp pneumoniae KPNIH20
Subsystem of AGORA2 Klebsiella pneumoniae subsp pneumoniae KPNIH20, a genome-scale metabolic model of Klebsiella pneumoniae subsp pneumoniae KPNIH20, version 2.01. It holds 11 reactions and 16 genes.
Reactions are grouped by the subsystem they have in other AGORA2 strains.

1. D-Glutamate hydro-lyase (cyclizing) (GLUHL)
   D-Glutamate ⇌ 5-Oxo-D-proline + H2O  (cytoplasm)
   Genes: KPNIH20_RS05160

2. glutamate racemase (GLUR), EC 5.1.1.3
   D-Glutamate ⇌ L-glutamate  (cytoplasm)
   Genes: 1128954.3.3788.peg

3. L-Alanine Transaminase (ALATA_L), EC 2.6.1.2
   2-Oxoglutarate + L-alanine ⇌ L-glutamate + Pyruvate  (cytoplasm)
   Genes: 1128954.3.183.peg

4. ATP:L-glutamate 1-phosphotransferase (G1PT)
   ATP + L-glutamate + H+ ⇌ ADP + L-Glutamyl 1-phosphate  (cytoplasm)
   Genes: KPNIH20_RS18560 or WP_002916508.1

5. Glutamine Synthetase (GLNS), EC 6.3.1.2
   ATP + L-glutamate + Ammonium → ADP + L-glutamine + H+ + phosphate  (cytoplasm)
   Genes: 1128954.3.3706_18.peg

6. glutaminase (GLUN), EC 1.4.1.13, 1.4.7.1, 3.5.1.2, 3.5.1.38, 4.3.3.6, 6.3.4.2, 6.3.5.2, 6.3.5.4, 6.3.5.5
   L-glutamine + H2O → L-glutamate + Ammonium  (cytoplasm)
   Genes: 1128954.3.3070.peg

7. Glutamate Decarboxylase (GLUDC), EC 4.1.1.15
   L-glutamate + H+ → 4-Aminobutanoate + CO2  (cytoplasm)
   Genes: WP_002916576.1

8. 4-aminobutyrate transaminase (ABTA), EC 2.6.1.19
   4-Aminobutanoate + 2-Oxoglutarate → L-glutamate + Succinic semialdehyde  (cytoplasm)
   Genes: KPNIH20_RS22685 or KPNIH20_RS17295

9. glutamate dehydrogenase (NADP) (GLUDy), EC 1.4.1.4
   L-glutamate + H2O + NADP+ ⇌ 2-Oxoglutarate + H+ + NADPH + Ammonium  (cytoplasm)
   Genes: 1128954.3.3986_8.peg

10. L-Glutamate:NADP+ oxidoreductase (transaminating) (GLUOX), EC 1.4.1.13
   2 L-glutamate + NADP+ ⇌ 2-Oxoglutarate + L-glutamine + H+ + NADPH  (cytoplasm)
   Genes: (KPNIH20_RS21365 or KPNIH20_RS25815) and KPNIH20_RS21370

11. glutamate synthase (NADH2) (GLUSx), EC 1.4.1.13
   2-Oxoglutarate + L-glutamine + H+ + NADH → 2 L-glutamate + NAD+  (cytoplasm)
   Genes: 1128954.3.1223_1.peg or 1128954.3.1224_2.peg